Klebsiella_SEED_model (itsamit/GCM): Drug metabolism - cytochrome P450
Organism: an organism or community that the file does not name
3 reactions and 5 genes.
The model file names no subsystems; reactions are grouped by the subsystem or pathway that their identifiers have in BiGG, VMH, KEGG or MetaCyc, so a group may be only a fragment of its pathway.

reaction | equation | compartment | EC | gene rule | PMID
rxn11838_c0: 4-hydroxy-5-phenyltetrahydro-1,3-oxazin-2-one:NAD+ oxidoreductase | NAD + 4-Hydroxy-5-phenyltetrahydro-1,3-oxazin-2-one <-> NADH + H+ + 5-Phenyl-1,3-oxazinane-2,4-dione | cytosol_0 | 1.1.1.1 | fig|6666666.1000593.peg.3458 or fig|6666666.1000593.peg.432 or fig|6666666.1000593.peg.1232 or fig|6666666.1000593.peg.3398 or fig|6666666.1000593.peg.3682 | -
rxn11809_c0: alcophosphamide:NAD+ oxidoreductase | NADH + H+ + Aldophosphamide <-> NAD + Alcophosphamide | cytosol_0 | 1.1.1.1 | fig|6666666.1000593.peg.3398 or fig|6666666.1000593.peg.3682 or fig|6666666.1000593.peg.3458 or fig|6666666.1000593.peg.432 or fig|6666666.1000593.peg.1232 | -
rxn11834_c0: 2-phenyl-1,3-propanediol monocarbamate:NAD+ oxidoreductase | NAD + 2-Phenyl-1,3-propanediol monocarbamate <-> NADH + H+ + 3-Carbamoyl-2-phenylpropionaldehyde | cytosol_0 | 1.1.1.1 | fig|6666666.1000593.peg.3682 or fig|6666666.1000593.peg.3398 or fig|6666666.1000593.peg.3458 or fig|6666666.1000593.peg.432 or fig|6666666.1000593.peg.1232 | -